A KEGG organism pathway
Organism: Bacillus thuringiensis YBT-1518 (Prokaryotes > Bacteria > Bacilli > Bacillus) (part 1 of 2)
The steps and any description are KEGG's general ones. This genome's genes are matched to them by orthology.

## Reaction sequence 1
(1) Malonyl-[acyl-carrier protein] => Malonyl-[acp] methyl ester. S-Adenosyl-L-methionine + Malonyl-[acyl-carrier protein] <=> S-Adenosyl-L-homocysteine + Malonyl-[acp] methyl ester (R09543, EC 2.1.1.197). Catalysed by malonyl-CoA O-methyltransferase: YBT1518_22770.
(2) Malonyl-[acp] methyl ester => 3-Ketoglutaryl-[acp] methyl ester. Malonyl-[acp] methyl ester + Malonyl-[acyl-carrier protein] <=> 3-Ketoglutaryl-[acp] methyl ester + CO2 + Acyl-carrier protein (R10115, EC 2.3.1.179). Catalysed by 3-oxoacyl-[acyl-carrier-protein] synthase II: YBT1518_06930.
(3) 3-Ketoglutaryl-[acp] methyl ester => 3-Hydroxyglutaryl-[acp] methyl ester. 3-Ketoglutaryl-[acp] methyl ester + NADPH + H+ <=> 3-Hydroxyglutaryl-[acp] methyl ester + NADP+ (R10116, EC 1.1.1.100). Catalysed by 3-oxoacyl-[acyl-carrier protein] reductase: YBT1518_00810, YBT1518_17355, YBT1518_18035, YBT1518_18335, fabG (YBT1518_19500), fabG (YBT1518_20780), fabG (YBT1518_21105), fabG (YBT1518_25555).
(4) 3-Hydroxyglutaryl-[acp] methyl ester => Enoylglutaryl-[acp] methyl ester. 3-Hydroxyglutaryl-[acp] methyl ester <=> Enoylglutaryl-[acp] methyl ester + H2O (R10117, EC 4.2.1.59). Catalysed by 3-hydroxyacyl-[acyl-carrier-protein] dehydratase: YBT1518_15985, fabZ (YBT1518_29720).
(5) Enoylglutaryl-[acp] methyl ester => Glutaryl-[acp] methyl ester. Enoylglutaryl-[acp] methyl ester + NADPH + H+ <=> Glutaryl-[acp] methyl ester + NADP+ (R10118, EC 1.3.1.10). Catalysed by enoyl-[acyl-carrier protein] reductase I: YBT1518_07140.
(6) Glutaryl-[acp] methyl ester => 3-Ketopimeloyl-[acp] methyl ester. Glutaryl-[acp] methyl ester + Malonyl-[acyl-carrier protein] <=> 3-Ketopimeloyl-[acp] methyl ester + CO2 + Acyl-carrier protein (R10119, EC 2.3.1.179). Catalysed by 3-oxoacyl-[acyl-carrier-protein] synthase II: YBT1518_06930.
(7) 3-Ketopimeloyl-[acp] methyl ester => 3-Hydroxypimeloyl-[acp] methyl ester. 3-Ketopimeloyl-[acp] methyl ester + NADPH + H+ <=> 3-Hydroxypimeloyl-[acp] methyl ester + NADP+ (R10120, EC 1.1.1.100). Catalysed by 3-oxoacyl-[acyl-carrier protein] reductase: YBT1518_00810, YBT1518_17355, YBT1518_18035, YBT1518_18335, fabG.
(8) 3-Hydroxypimeloyl-[acp] methyl ester => Enoylpimeloyl-[acp] methyl ester. 3-Hydroxypimeloyl-[acp] methyl ester <=> Enoylpimeloyl-[acp] methyl ester + H2O (R10121, EC 4.2.1.59). Catalysed by 3-hydroxyacyl-[acyl-carrier-protein] dehydratase: YBT1518_15985, fabZ.
(9) Enoylpimeloyl-[acp] methyl ester => Pimeloyl-[acyl-carrier protein] methyl ester. Enoylpimeloyl-[acp] methyl ester + NADPH + H+ <=> Pimeloyl-[acyl-carrier protein] methyl ester + NADP+ (R10122, EC 1.3.1.10). Catalysed by enoyl-[acyl-carrier protein] reductase I: YBT1518_07140.
(10) Pimeloyl-[acyl-carrier protein] methyl ester => Pimeloyl-[acyl-carrier protein]. Pimeloyl-[acyl-carrier protein] methyl ester + H2O <=> Pimeloyl-[acyl-carrier protein] + Methanol (R09725, EC 3.1.1.85). Catalysed by pimeloyl-[acyl-carrier protein] methyl ester esterase: YBT1518_22775.

## Reaction sequence 2
(1) GTP => 2,5-Diamino-6-(5-phospho-D-ribosylamino)pyrimidin-4(3H)-one. GTP + 4 H2O <=> Formate + 2,5-Diamino-6-(5-phospho-D-ribosylamino)pyrimidin-4(3H)-one + 2 Orthophosphate (R00425, EC 3.5.4.25). Catalysed by GTP cyclohydrolase II: YBT1518_18375; 3,4-dihydroxy 2-butanone 4-phosphate synthase / GTP cyclohydrolase II: YBT1518_22755.
(2) 2,5-Diamino-6-(5-phospho-D-ribosylamino)pyrimidin-4(3H)-one => 5-Amino-6-(5'-phosphoribosylamino)uracil. 2,5-Diamino-6-(5-phospho-D-ribosylamino)pyrimidin-4(3H)-one + H2O <=> 5-Amino-6-(5'-phosphoribosylamino)uracil + Ammonia (R03459, EC 3.5.4.26). Catalysed by diaminohydroxyphosphoribosylaminopyrimidine deaminase / 5-amino-6-(5-phosphoribosylamino)uracil reductase: YBT1518_18370, YBT1518_22745.
(3) 5-Amino-6-(5'-phosphoribosylamino)uracil => 5-Amino-6-(5'-phospho-D-ribitylamino)uracil. 5-Amino-6-(5'-phospho-D-ribitylamino)uracil + NADP+ <=> 5-Amino-6-(5'-phosphoribosylamino)uracil + NADPH + H+ (R03458, EC 1.1.1.193). Catalysed by diaminohydroxyphosphoribosylaminopyrimidine deaminase / 5-amino-6-(5-phosphoribosylamino)uracil reductase: YBT1518_18370, YBT1518_22745.
(4) 5-Amino-6-(5'-phospho-D-ribitylamino)uracil => 5-Amino-6-(1-D-ribitylamino)uracil. 5-Amino-6-(5'-phospho-D-ribitylamino)uracil + H2O <=> 5-Amino-6-(1-D-ribitylamino)uracil + Orthophosphate (R07280, EC 3.1.3.104). Catalysed by 5-amino-6-(5-phospho-D-ribitylamino)uracil phosphatase: YBT1518_06885.
(5) New starting compound: D-Ribulose 5-phosphate => L-3,4-Dihydroxybutan-2-one 4-phosphate. D-Ribulose 5-phosphate <=> L-3,4-Dihydroxybutan-2-one 4-phosphate + Formate (R07281, EC 4.1.99.12). Catalysed by 3,4-dihydroxy 2-butanone 4-phosphate synthase / GTP cyclohydrolase II: YBT1518_22755.
(6) 5-Amino-6-(1-D-ribitylamino)uracil + L-3,4-Dihydroxybutan-2-one 4-phosphate => 6,7-Dimethyl-8-(D-ribityl)lumazine. 5-Amino-6-(1-D-ribitylamino)uracil + L-3,4-Dihydroxybutan-2-one 4-phosphate <=> 6,7-Dimethyl-8-(D-ribityl)lumazine + 2 H2O + Orthophosphate (R04457, EC 2.5.1.78). Catalysed by 6,7-dimethyl-8-ribityllumazine synthase: ribH (YBT1518_22760).
(7) 6,7-Dimethyl-8-(D-ribityl)lumazine => Riboflavin. 2 6,7-Dimethyl-8-(D-ribityl)lumazine <=> Riboflavin + 5-Amino-6-(1-D-ribitylamino)uracil (R00066, EC 2.5.1.9). Catalysed by riboflavin synthase: YBT1518_22750.
(8) Riboflavin => FMN. ATP + Riboflavin <=> ADP + FMN (R00549, EC 2.7.1.26). Catalysed by riboflavin kinase / FMN adenylyltransferase: YBT1518_20895.
(9) FMN => FAD. ATP + FMN <=> Diphosphate + FAD (R00161, EC 2.7.7.2). Catalysed by riboflavin kinase / FMN adenylyltransferase: YBT1518_20895.

## Reaction sequence 3
(1) Chorismate <=> Isochorismate (R01717, EC 5.4.4.2). Catalysed by menaquinone-specific isochorismate synthase: YBT1518_26885.
(2) Isochorismate => 2-Succinyl-5-enolpyruvyl-6-hydroxy-3-cyclohexene-1-carboxylate. Isochorismate + 2-Oxoglutarate <=> 2-Succinyl-5-enolpyruvyl-6-hydroxy-3-cyclohexene-1-carboxylate + CO2 (R08165, EC 2.2.1.9). Catalysed by 2-succinyl-5-enolpyruvyl-6-hydroxy-3-cyclohexene-1-carboxylate synthase: YBT1518_26880.
(3) 2-Succinyl-5-enolpyruvyl-6-hydroxy-3-cyclohexene-1-carboxylate => (1R,6R)-6-Hydroxy-2-succinylcyclohexa-2,4-diene-1-carboxylate. 2-Succinyl-5-enolpyruvyl-6-hydroxy-3-cyclohexene-1-carboxylate <=> (1R,6R)-6-Hydroxy-2-succinylcyclohexa-2,4-diene-1-carboxylate + Pyruvate (R08166, EC 4.2.99.20). Catalysed by 2-succinyl-6-hydroxy-2,4-cyclohexadiene-1-carboxylate synthase: YBT1518_26875.
(4) (1R,6R)-6-Hydroxy-2-succinylcyclohexa-2,4-diene-1-carboxylate => 2-Succinylbenzoate. 2-Succinylbenzoate + H2O <=> (1R,6R)-6-Hydroxy-2-succinylcyclohexa-2,4-diene-1-carboxylate (R04031, EC 4.2.1.113). Catalysed by o-succinylbenzoate synthase: YBT1518_26860.
(5) 2-Succinylbenzoate => 2-Succinylbenzoyl-CoA. ATP + 2-Succinylbenzoate + CoA <=> AMP + Diphosphate + 2-Succinylbenzoyl-CoA (R04030, EC 6.2.1.26). Catalysed by o-succinylbenzoate---CoA ligase: YBT1518_26865.
(6) 2-Succinylbenzoyl-CoA => 1,4-Dihydroxy-2-naphthoyl-CoA. 2-Succinylbenzoyl-CoA <=> 1,4-Dihydroxy-2-naphthoyl-CoA + H2O (R07263, EC 4.1.3.36). Catalysed by naphthoate synthase: YBT1518_26870.
(7) 1,4-Dihydroxy-2-naphthoyl-CoA => 1,4-Dihydroxy-2-naphthoate. 1,4-Dihydroxy-2-naphthoyl-CoA + H2O <=> 1,4-Dihydroxy-2-naphthoate + CoA (R07262, EC 3.1.2.28). Catalysed by 1,4-dihydroxy-2-naphthoyl-CoA hydrolase: YBT1518_27075.
(8) 1,4-Dihydroxy-2-naphthoate + all-trans-Polyprenyl diphosphate => Demethylmenaquinol. all-trans-Polyprenyl diphosphate + 1,4-Dihydroxy-2-naphthoate <=> Demethylmenaquinol + Diphosphate + CO2 (R10757, EC 2.5.1.74). Catalysed by 1,4-dihydroxy-2-naphthoate polyprenyltransferase: YBT1518_17215, YBT1518_26890.
(9) Demethylmenaquinol => Menaquinol. Demethylmenaquinol + S-Adenosyl-L-methionine <=> Menaquinol + S-Adenosyl-L-homocysteine (R09736, EC 2.1.1.163). Catalysed by demethylmenaquinone methyltransferase / 2-methoxy-6-polyprenyl-1,4-benzoquinol methylase: ubiE (YBT1518_08595).

## Reaction sequence 4
(1) L-Glutamyl-tRNA(Glu) => (S)-4-Amino-5-oxopentanoate. L-Glutamyl-tRNA(Glu) + NADPH + H+ <=> (S)-4-Amino-5-oxopentanoate + tRNA(Glu) + NADP+ (R04109, EC 1.2.1.70). Catalysed by glutamyl-tRNA reductase: hemA (YBT1518_24785).
(2) (S)-4-Amino-5-oxopentanoate => 5-Aminolevulinate. 5-Aminolevulinate <=> (S)-4-Amino-5-oxopentanoate (R02272, EC 5.4.3.8). Catalysed by glutamate-1-semialdehyde 2,1-aminomutase: YBT1518_02815, YBT1518_24760.
(3) 5-Aminolevulinate => Porphobilinogen. 2 5-Aminolevulinate <=> Porphobilinogen + 2 H2O (R00036, EC 4.2.1.24). Catalysed by porphobilinogen synthase: YBT1518_24765.
(4) Porphobilinogen => Hydroxymethylbilane. 4 Porphobilinogen + H2O <=> Hydroxymethylbilane + 4 Ammonia (R00084, EC 2.5.1.61). Catalysed by hydroxymethylbilane synthase: hemC (YBT1518_24775).
(5) Hydroxymethylbilane => Uroporphyrinogen III. Hydroxymethylbilane <=> Uroporphyrinogen III + H2O (R03165, EC 4.2.1.75). Catalysed by uroporphyrinogen-III synthase: hemD (YBT1518_24770); uroporphyrinogen III methyltransferase / synthase: YBT1518_11790.
(6) Uroporphyrinogen III => Coproporphyrinogen III. Uroporphyrinogen III <=> Coproporphyrinogen III + 4 CO2 (R03197, EC 4.1.1.37). Catalysed by uroporphyrinogen decarboxylase: hemE (YBT1518_06470).
(7) Coproporphyrinogen III => Coproporphyrin III. Coproporphyrinogen III + 3 Oxygen <=> Coproporphyrin III + 3 Hydrogen peroxide (R04178, EC 1.3.3.15). Catalysed by protoporphyrinogen/coproporphyrinogen III oxidase: YBT1518_06480, YBT1518_13020.
(8) Coproporphyrin III => Fe-coproporphyrin III. Fe-coproporphyrin III + 2 H+ <=> Coproporphyrin III + Fe2+ (R11329, EC 4.99.1.9). Catalysed by protoporphyrin/coproporphyrin ferrochelatase: YBT1518_06475, YBT1518_06825.
(9) Fe-coproporphyrin III => Heme. Fe-coproporphyrin III + 2 Hydrogen peroxide <=> Heme + 2 CO2 + 4 H2O (R11522, EC 1.3.98.5). Catalysed by hydrogen peroxide-dependent heme synthase: YBT1518_30300.

## Reaction sequence 5 (genes listed for only part of it)
(1) GTP => Formamidopyrimidine nucleoside triphosphate. GTP + H2O <=> Formamidopyrimidine nucleoside triphosphate (R00428, EC 3.5.4.16). Catalysed by GTP cyclohydrolase IA: folE (YBT1518_08585).
(2) Formamidopyrimidine nucleoside triphosphate => 2,5-Diaminopyrimidine nucleoside triphosphate. Formamidopyrimidine nucleoside triphosphate + H2O <=> 2,5-Diaminopyrimidine nucleoside triphosphate + Formate (R05046, EC 3.5.4.16). Catalysed by GTP cyclohydrolase IA: folE.
(3) 2,5-Diaminopyrimidine nucleoside triphosphate <=> 2,5-Diamino-6-(5'-triphosphoryl-3',4'-trihydroxy-2'-oxopentyl)-amino-4-oxopyrimidine (R05048, EC 3.5.4.16). Catalysed by GTP cyclohydrolase IA: folE.
(4) 2,5-Diamino-6-(5'-triphosphoryl-3',4'-trihydroxy-2'-oxopentyl)-amino-4-oxopyrimidine => 7,8-Dihydroneopterin 3'-triphosphate. 7,8-Dihydroneopterin 3'-triphosphate + H2O <=> 2,5-Diamino-6-(5'-triphosphoryl-3',4'-trihydroxy-2'-oxopentyl)-amino-4-oxopyrimidine (R04639, EC 3.5.4.16). Catalysed by GTP cyclohydrolase IA: folE.
(5) 7,8-Dihydroneopterin 3'-triphosphate => Dihydroneopterin phosphate. 7,8-Dihydroneopterin 3'-triphosphate + H2O <=> Dihydroneopterin phosphate + Diphosphate (R04638, EC 3.6.1.67). Catalysed by dihydroneopterin triphosphate diphosphatase: YBT1518_14985.
(6) Dihydroneopterin phosphate => 7,8-Dihydroneopterin. Reaction R04621. No gene is listed for this step.
* Alternative to steps 5-6: 7,8-Dihydroneopterin 3'-triphosphate => 7,8-Dihydroneopterin. 7,8-Dihydroneopterin 3'-triphosphate + 3 H2O <=> 7,8-Dihydroneopterin + 3 Orthophosphate (R04620, EC 3.1.3.1). Catalysed by alkaline phosphatase: YBT1518_16495, YBT1518_24180.
(7) 7,8-Dihydroneopterin => 6-(Hydroxymethyl)-7,8-dihydropterin. 7,8-Dihydroneopterin <=> Glycolaldehyde + 6-(Hydroxymethyl)-7,8-dihydropterin (R03504, EC 4.1.2.25). Catalysed by 7,8-dihydroneopterin aldolase/epimerase/oxygenase: YBT1518_00340.
(8) 6-(Hydroxymethyl)-7,8-dihydropterin => 6-Hydroxymethyl-7,8-dihydropterin diphosphate. ATP + 6-(Hydroxymethyl)-7,8-dihydropterin <=> AMP + 6-Hydroxymethyl-7,8-dihydropterin diphosphate (R03503, EC 2.7.6.3). Catalysed by 2-amino-4-hydroxy-6-hydroxymethyldihydropteridine diphosphokinase: YBT1518_00345.
(9) From the product of step 7: 6-(Hydroxymethyl)-7,8-dihydropterin => Dihydropteroate. 6-(Hydroxymethyl)-7,8-dihydropterin + 4-Aminobenzoate <=> Dihydropteroate + H2O (R03066, EC 2.5.1.15). Catalysed by dihydropteroate synthase: YBT1518_00335.
(10) From the product of step 8: 6-Hydroxymethyl-7,8-dihydropterin diphosphate => Dihydropteroate. 6-Hydroxymethyl-7,8-dihydropterin diphosphate + 4-Aminobenzoate <=> Diphosphate + Dihydropteroate (R03067, EC 2.5.1.15). Catalysed by dihydropteroate synthase: YBT1518_00335.
(11) Dihydropteroate => Dihydrofolate. ATP + Dihydropteroate + L-Glutamate <=> ADP + Orthophosphate + Dihydrofolate (R02237, EC 6.3.2.12, 6.3.2.17). Catalysed by dihydrofolate synthase / folylpolyglutamate synthase: YBT1518_24740.
(12) Dihydrofolate <=> Tetrahydrofolate. Tetrahydrofolate + NAD+ <=> Dihydrofolate + NADH + H+ (R00936, EC 1.5.1.3). Catalysed by dihydrofolate reductase: YBT1518_12195. Alternatively: Tetrahydrofolate + NADP+ <=> Dihydrofolate + NADPH + H+ (R00939, EC 1.5.1.3). Catalysed by dihydrofolate reductase: YBT1518_12195.

## Reaction sequence 6
(1) L-Glutamyl-tRNA(Glu) => (S)-4-Amino-5-oxopentanoate. Reaction R04109 (hemA), as in step 1 of reaction sequence 4.
(2) (S)-4-Amino-5-oxopentanoate => 5-Aminolevulinate. Reaction R02272 (YBT1518_02815, YBT1518_24760), as in step 2 of reaction sequence 4.
(3) 5-Aminolevulinate => Porphobilinogen. Reaction R00036 (YBT1518_24765), as in step 3 of reaction sequence 4.
(4) Porphobilinogen => Hydroxymethylbilane. Reaction R00084 (hemC), as in step 4 of reaction sequence 4.
(5) Hydroxymethylbilane => Uroporphyrinogen III. Reaction R03165 (hemD, YBT1518_11790), as in step 5 of reaction sequence 4.
(6) Uroporphyrinogen III => Precorrin 2. 2 S-Adenosyl-L-methionine + Uroporphyrinogen III <=> 2 S-Adenosyl-L-homocysteine + Precorrin 2 (R03194, EC 2.1.1.107). Catalysed by uroporphyrin-III C-methyltransferase: YBT1518_08155; uroporphyrinogen III methyltransferase / synthase: YBT1518_11790.
(7) Precorrin 2 => Sirohydrochlorin. Precorrin 2 + NAD+ <=> Sirohydrochlorin + NADH + H+ (R03947, EC 1.3.1.76). Catalysed by precorrin-2 dehydrogenase: YBT1518_08165, YBT1518_11780.
(8) Sirohydrochlorin => Siroheme. Siroheme + 2 H+ <=> Fe2+ + Sirohydrochlorin (R02864, EC 4.99.1.4). Catalysed by sirohydrochlorin ferrochelatase: YBT1518_08160.

## Reaction sequence 7
(1) UMP <=> UDP. ATP + UMP <=> ADP + UDP (R00158, EC 2.7.4.22). Catalysed by uridylate kinase: pyrH (YBT1518_10065), pyrH (YBT1518_20975).
(2) UDP <=> UTP. ATP + UDP <=> ADP + UTP (R00156, EC 2.7.4.6). Catalysed by nucleoside-diphosphate kinase: ndk (YBT1518_08605).
(3) UTP => CTP. ATP + UTP + Ammonia <=> ADP + Orthophosphate + CTP (R00571, EC 6.3.4.2). Catalysed by CTP synthase: pyrG (YBT1518_30030). Alternatively: ATP + UTP + L-Glutamine + H2O <=> ADP + Orthophosphate + CTP + L-Glutamate (R00573, EC 6.3.4.2). Catalysed by CTP synthase: pyrG.
(4) CTP <=> CDP. ATP + CDP <=> ADP + CTP (R00570, EC 2.7.4.6). Catalysed by nucleoside-diphosphate kinase: ndk.

## Reaction sequence 8
(1) L-Aspartate => Iminoaspartate. L-Aspartate + Oxygen <=> Iminoaspartate + Hydrogen peroxide (R00481, EC 1.4.3.16). Catalysed by L-aspartate oxidase: YBT1518_24610.
(2) Iminoaspartate => Quinolinate. Quinolinate + 2 H2O + Orthophosphate <=> Iminoaspartate + Glycerone phosphate (R04292, EC 2.5.1.72). Catalysed by quinolinate synthase: YBT1518_24600.
(3) Quinolinate => Nicotinate D-ribonucleotide. Nicotinate D-ribonucleotide + Diphosphate + CO2 <=> Quinolinate + 5-Phospho-alpha-D-ribose 1-diphosphate (R03348, EC 2.4.2.19). Catalysed by nicotinate-nucleotide pyrophosphorylase (carboxylating): YBT1518_24605.
(4) Nicotinate D-ribonucleotide => Deamino-NAD+. ATP + Nicotinate D-ribonucleotide <=> Diphosphate + Deamino-NAD+ (R03005, EC 2.7.7.18). Catalysed by nicotinate-nucleotide adenylyltransferase: nadD (YBT1518_24105).
(5) Deamino-NAD+ => NAD+. ATP + Deamino-NAD+ + Ammonia <=> AMP + Diphosphate + NAD+ (R00189, EC 6.3.1.5). Catalysed by NAD+ synthase: nadE (YBT1518_11110).

## Reaction sequence 9
(1) L-Valine <=> 3-Methyl-2-oxobutanoic acid. L-Valine + 2-Oxoglutarate <=> 3-Methyl-2-oxobutanoic acid + L-Glutamate (R01214, EC 2.6.1.42). Catalysed by branched-chain amino acid aminotransferase: YBT1518_08005, YBT1518_10275.
(2) 3-Methyl-2-oxobutanoic acid => 2-Dehydropantoate. 5,10-Methylenetetrahydrofolate + 3-Methyl-2-oxobutanoic acid + H2O <=> Tetrahydrofolate + 2-Dehydropantoate (R01226, EC 2.1.2.11). Catalysed by 3-methyl-2-oxobutanoate hydroxymethyltransferase: panB (YBT1518_08730).
(3) 2-Dehydropantoate => (R)-Pantoate. (R)-Pantoate + NADP+ <=> 2-Dehydropantoate + NADPH + H+ (R02472, EC 1.1.1.169). Catalysed by 2-dehydropantoate 2-reductase: YBT1518_10480, YBT1518_21480.
(4) New starting compound: L-Aspartate => beta-Alanine. L-Aspartate <=> beta-Alanine + CO2 (R00489, EC 4.1.1.11). Catalysed by aspartate 1-decarboxylase: YBT1518_08740.
(5) (R)-Pantoate + beta-Alanine => Pantothenate. ATP + (R)-Pantoate + beta-Alanine <=> AMP + Diphosphate + Pantothenate (R02473, EC 6.3.2.1). Catalysed by pantoate--beta-alanine ligase: panC (YBT1518_08735).

## Reaction sequence 10
(1) Pantothenate => D-4'-Phosphopantothenate. ATP + Pantothenate <=> ADP + D-4'-Phosphopantothenate (R03018, EC 2.7.1.33). Catalysed by type III pantothenate kinase: YBT1518_00305; type II pantothenate kinase: YBT1518_15990.
(2) D-4'-Phosphopantothenate => (R)-4'-Phosphopantothenoyl-L-cysteine. CTP + D-4'-Phosphopantothenate + L-Cysteine <=> CMP + Diphosphate + (R)-4'-Phosphopantothenoyl-L-cysteine (R04231, EC 6.3.2.5). Catalysed by phosphopantothenoylcysteine decarboxylase / phosphopantothenate---cysteine ligase: YBT1518_21205.
(3) (R)-4'-Phosphopantothenoyl-L-cysteine => Pantetheine 4'-phosphate. (R)-4'-Phosphopantothenoyl-L-cysteine <=> Pantetheine 4'-phosphate + CO2 (R03269, EC 4.1.1.36). Catalysed by phosphopantothenoylcysteine decarboxylase / phosphopantothenate---cysteine ligase: YBT1518_21205.
(4) Pantetheine 4'-phosphate => Dephospho-CoA. ATP + Pantetheine 4'-phosphate <=> Diphosphate + Dephospho-CoA (R03035, EC 2.7.7.3). Catalysed by pantetheine-phosphate adenylyltransferase: coaD (YBT1518_21815).
(5) Dephospho-CoA => CoA. ATP + Dephospho-CoA <=> ADP + CoA (R00130, EC 2.7.1.24). Catalysed by dephospho-CoA kinase: coaE (YBT1518_25340).

## Reaction sequence 11
(1) Pimeloyl-[acyl-carrier protein] => 8-Amino-7-oxononanoate. Pimeloyl-[acyl-carrier protein] + L-Alanine <=> 8-Amino-7-oxononanoate + Acyl-carrier protein + CO2 (R10124, EC 2.3.1.47). Catalysed by 8-amino-7-oxononanoate synthase: YBT1518_22780.
(2) New starting compound: Pimeloyl-CoA => 8-Amino-7-oxononanoate. Pimeloyl-CoA + L-Alanine <=> 8-Amino-7-oxononanoate + CoA + CO2 (R03210, EC 2.3.1.47). Catalysed by 8-amino-7-oxononanoate synthase: YBT1518_22780.
(3) 8-Amino-7-oxononanoate => 7,8-Diaminononanoate. S-Adenosyl-L-methionine + 8-Amino-7-oxononanoate <=> S-Adenosyl-4-methylthio-2-oxobutanoate + 7,8-Diaminononanoate (R03231, EC 2.6.1.62). Catalysed by adenosylmethionine---8-amino-7-oxononanoate aminotransferase: YBT1518_22790.
(4) 7,8-Diaminononanoate => Dethiobiotin. ATP + 7,8-Diaminononanoate + CO2 <=> ADP + Orthophosphate + Dethiobiotin (R03182, EC 6.3.3.3). Catalysed by dethiobiotin synthetase: bioD (YBT1518_22785).
(5) Dethiobiotin => Biotin. Dethiobiotin + Sulfur donor + 2 S-Adenosyl-L-methionine + 2 e- + 2 H+ <=> Biotin + 2 L-Methionine + 2 5'-Deoxyadenosine (R01078, EC 2.8.1.6). Catalysed by biotin synthase: YBT1518_22765.

## Reaction sequence 12
(1) GTP => (8S)-3',8-Cyclo-7,8-dihydroguanosine 5'-triphosphate. GTP + S-Adenosyl-L-methionine + Reduced acceptor <=> (8S)-3',8-Cyclo-7,8-dihydroguanosine 5'-triphosphate + 5'-Deoxyadenosine + L-Methionine + Acceptor (R09394, EC 4.1.99.22). Catalysed by GTP 3',8-cyclase: YBT1518_11740, YBT1518_19570, YBT1518_26170.
(2) (8S)-3',8-Cyclo-7,8-dihydroguanosine 5'-triphosphate => Precursor Z. (8S)-3',8-Cyclo-7,8-dihydroguanosine 5'-triphosphate + H2O <=> Precursor Z + Diphosphate (R11372, EC 4.6.1.17). Catalysed by cyclic pyranopterin monophosphate synthase: moaC (YBT1518_26160).
(3) Precursor Z => Molybdopterin. Precursor Z + 2 Thiocarboxy-[sulfur-carrier protein] <=> Molybdopterin + 2 Sulfur-carrier protein (R09395, EC 2.8.1.12). Catalysed by molybdopterin synthase catalytic subunit: YBT1518_11755, YBT1518_19550, YBT1518_26145.

The pathway described above: Biosynthesis of cofactors - Bacillus thuringiensis YBT-1518
KEGG pathway bthu01240
Class: Pathway map
